Purine metabolism in Streptococcus pyogenes M1 GAS
Subsystem of Path2Models BMID000000140945, a genome-scale metabolic model of Streptococcus pyogenes M1 GAS. It holds 85 reactions and 101 genes.
The model assigns no subsystems; reactions are grouped by the KEGG pathway of their KEGG reaction, so a group may be only a fragment of its pathway. Arrows are two-way because the pipeline did not curate directions.

1. ATP:pyruvate 2-O-phosphotransferase (MNXR4545_i), EC 2.7.1.40
   pyruvate + ATP <-> H(+) + ADP + phosphoenolpyruvate  (intracellular)
   Genes: SPy_1282 or MetaCyc_GJ81_1062_MONOMER

2. GTP:pyruvate 2-O-phosphotransferase (MNXR59149_i), EC 2.7.1.40
   H(+) + pyruvate + GTP <-> H(+) + GDP(2-) + phosphoenolpyruvate  (intracellular)
   Genes: SPy_1282

3. 2'-Deoxyguanosine 5'-diphosphate:oxidized-thioredoxin 2'-oxidoreductase (MNXR55888_i), EC 1.17.4.1
   thioredoxin + GDP(2-) <-> thioredoxin disulfide + H2O + dGDP  (intracellular)
   Genes: SPy_0425 or SPy_0427 or SPy_1375 or SPy_1378

4. ATP:dGMP phosphotransferase (MNXR55214_i), EC 2.7.4.12, 2.7.4.8
   dGDP + ADP <-> ATP + dGMP(2-)  (intracellular)
   Genes: SPy_1632

5. 2'-Deoxyguanosine 5'-monophosphate phosphohydrolase (MNXR3881_i), EC 3.1.3.2, 3.1.3.31, 3.1.3.5, 3.1.3.6, 3.6.1.11
   H2O + dGMP(2-) <-> 2'-deoxyguanosine + phosphate  (intracellular)
   Genes: SPy_0872

6. Deoxyguanosine:orthophosphate ribosyltransferase (MNXR4525_i), EC 2.4.2.1, 2.4.2.4
   guanine + 2-deoxy-alpha-D-ribose 1-phosphate(2-) <-> 2'-deoxyguanosine + phosphate  (intracellular)
   Genes: SPy_0892 or SPy_0894 or MetaCyc_GJ81_734_MONOMER

7. ATP:deoxyguanosine 5'-phosphotransferase (MNXR1527_i), EC 2.7.1.113, 2.7.1.74
   H(+) + dGMP(2-) + ADP <-> ATP + 2'-deoxyguanosine  (intracellular)
   Genes: SPy_0872 or MetaCyc_GJ81_133_MONOMER

8. 2'-Deoxyguanosine 5'-triphosphate diphosphohydrolase (MNXR3894_i), EC 3.5.4.25, 3.6.1.-, 3.6.1.19, 3.6.1.23, 3.6.1.55, 3.6.1.56
   H2O + dGTP(3-) <-> H(+) + diphosphate(3-) + dGMP(2-)  (intracellular)
   Genes: SPy_0362

9. 5-phosphoribosylamine:diphosphate phospho-alpha-D-ribosyltransferase (glutamate-amidating) (MNXR55597_i), EC 2.4.2.14
   H2O + L-glutamine zwitterion + 5-phosphoribosyl diphosphate <-> diphosphate(3-) + 5-phosphonato-D-ribosylaminium(1-) + L-glutamate  (intracellular)
   Genes: SPy_0026 or MetaCyc_GJ81_47_MONOMER

10. Xanthosine-5'-phosphate:L-glutamine amido-ligase (AMP-forming) (MNXR32727_i), EC 6.3.4.1, 6.3.5.2
   H2O + 5'-xanthylate(2-) + ATP + L-glutamine zwitterion <-> 2 H(+) + diphosphate(3-) + GMP(3-) + AMP + L-glutamate  (intracellular)
   Genes: SPy_1204 or MetaCyc_GJ81_996_MONOMER

11. 5'-Phosphoribosylformylglycinamide:L-glutamine amido-ligase (ADP-forming) (MNXR55855_i), EC 6.3.5.3
   H2O + ATP + L-glutamine zwitterion + N(2)-formyl-N(1)-(5-phospho-D-ribosyl)glycinamide(2-) <-> H(+) + 2-(Formamido)-N1-(5-prime-phosphoribosyl)acetamidine + ADP + L-glutamate + phosphate  (intracellular)
   Genes: SPy_0025 or MetaCyc_GJ81_46_MONOMER

12. 2-(Formamido)-N1-(5-phosphoribosyl)acetamidine cyclo-ligase (ADP-forming) (MNXR55853_i), EC 6.3.3.1
   H(+) + ATP + 2-(Formamido)-N1-(5-prime-phosphoribosyl)acetamidine <-> H(+) + 5-amino-1-(5-phosphonato-D-ribosyl)imidazol-3-ium + ADP + phosphate  (intracellular)
   Genes: SPy_0027 or MetaCyc_GJ81_48_MONOMER

13. 5-amino-1-(5-phospho-D-ribosyl)imidazole:carbon-dioxide ligase (ADP-forming) (MNXR590_i), EC 6.3.4.18
   2 H(+) + 5-carboxylatoamino-1-(5-O-phosphonato-D-ribosyl)imidazole(3-) + ADP + phosphate <-> ATP + 5-amino-1-(5-phosphonato-D-ribosyl)imidazol-3-ium + bicarbonate  (intracellular)
   Genes: SPy_0034

14. 1-(5-phospho-D-ribosyl)-5-amino-4-imidazolecarboxylate carboxy-lyase (MNXR592_i), EC 4.1.1.21
   2 H(+) + 5-amino-1-(5-phosphonato-D-ribosyl)imidazole-4-carboxylate <-> CO(2) + 5-amino-1-(5-phosphonato-D-ribosyl)imidazol-3-ium  (intracellular)
   Genes: MetaCyc_GJ81_52_MONOMER or MetaCyc_GJ81_53_MONOMER

15. ATP:carbamate phosphotransferase (MNXR1064_i), EC 2.7.2.2
   2 H(+) + carbamoyl phosphate(2-) + ADP <-> CO(2) + NH4(+) + ATP  (intracellular)
   Genes: SPy_1541 or MetaCyc_GJ81_1271_MONOMER

16. R04732 (MNXR56368_i), EC 4.1.1.-
   H(+) + CO(2) + 4-aminoimidazole <-> H(+) + 5-Amino-4-imidazole carboxylate  (intracellular)

17. R04857 (MNXR56136_i), EC 3.5.3.-
   H(+) + H(+) + H2O + 4-ureido-5-imidazole carboxylate <-> CO(2) + NH4(+) + 5-Amino-4-imidazole carboxylate  (intracellular)

18. inosine-5'-phosphate:NADP+ oxidoreductase (aminating) (MNXR2787_i), EC 1.6.6.8, 1.7.1.7
   2 H(+) + GMP(3-) + NADPH <-> IMP(2-) + NH4(+) + NADP(+)  (intracellular)
   Genes: SPy_1135 or MetaCyc_GJ81_938_MONOMER

19. IMP:L-aspartate ligase (GDP-forming) (MNXR54990_i), EC 6.3.4.4
   H(+) + IMP(2-) + L-aspartate(1-) + GTP <-> 2 H(+) + GDP(2-) + N(6)-(1,2-dicarboxylatoethyl)-AMP(4-) + phosphate  (intracellular)
   Genes: SPy_0160 or MetaCyc_GJ81_163_MONOMER

20. N6-(1,2-dicarboxyethyl)AMP AMP-lyase (fumarate-forming) (MNXR514_i), EC 4.3.2.2
   AMP + fumarate(2-) <-> N(6)-(1,2-dicarboxylatoethyl)-AMP(4-)  (intracellular)
   Genes: SPy_0036 or MetaCyc_GJ81_55_MONOMER

21. ATP:GMP phosphotransferase (MNXR55568_i), EC 2.7.4.8
   H(+) + GMP(3-) + ATP <-> GDP(2-) + ADP  (intracellular)
   Genes: SPy_1632 or MetaCyc_GJ81_1353_MONOMER

22. polyribonucleotide:phosphate guanylyltransferase (MNXR59154_i), EC 2.7.7.8
   A 3'-phosphopolynucleotide + phosphate <-> GDP(2-) + A 3'-phosphopolynucleotide  (intracellular)
   Genes: SPy_1946

23. polyribonucleotide:phosphate adenylyltransferase (MNXR59152_i), EC 2.7.7.8
   A 3'-phosphopolynucleotide + phosphate <-> A 3'-phosphopolynucleotide + ADP  (intracellular)
   Genes: SPy_1946

24. ATP:polynucleotide adenylyltransferase (MNXR59150_i), EC 2.7.7.19, 2.7.7.48, 2.7.7.6
   ATP + A 3'-phosphopolynucleotide <-> diphosphate(3-) + A 3'-phosphopolynucleotide  (intracellular)
   Genes: SPy_0080 or SPy_0098 or SPy_0099 or SPy_1630 or SPy_1895

25. GTP:RNA guanylyltransferase (DNA-directed) (MNXR59156_i), EC 2.7.7.48, 2.7.7.6
   A 3'-phosphopolynucleotide + GTP <-> diphosphate(3-) + A 3'-phosphopolynucleotide  (intracellular)
   Genes: SPy_0080 or SPy_0098 or SPy_0099 or SPy_1630 or SPy_1895

26. Deoxyadenosine 5'-triphosphate:DNA deoxynucleotidyltransferase (DNA-directed) (MNXR14582_i), EC 2.7.7.7
   diphosphate(3-) + DNA <-> dATP + DNA  (intracellular)
   Genes: SPy_0003 or SPy_0185 or SPy_0400 or SPy_1284 or SPy_1364 or SPy_1407 or SPy_1864 or SPy_1961

27. 2'-Deoxyadenosine 5'-triphosphate:oxydized-thioredoxin 2'-oxidoreductase (MNXR4645_i), EC 1.17.4.2
   thioredoxin + ATP <-> thioredoxin disulfide + H2O + dATP  (intracellular)
   Genes: SPy_2110

28. dATP:pyruvate 2-O-phosphotransferase (MNXR59224_i), EC 2.7.1.40
   pyruvate + dATP <-> H(+) + dADP + phosphoenolpyruvate  (intracellular)
   Genes: SPy_1282

29. 2'-Deoxyadenosine 5'-diphosphate:oxidized-thioredoxin 2'-oxidoreductase (MNXR55886_i), EC 1.17.4.1
   thioredoxin + ADP <-> thioredoxin disulfide + H2O + dADP  (intracellular)
   Genes: SPy_0425 or SPy_0427 or SPy_1375 or SPy_1378 or MetaCyc_GJ81_360_MONOMER or MetaCyc_GJ81_362_MONOMER or MetaCyc_GJ81_1136_MONOMER or MetaCyc_GJ81_1137_MONOMER

30. ATP:dAMP phosphotransferase (MNXR55198_i), EC 2.7.4.11, 2.7.4.3
   dADP + ADP <-> ATP + dAMP  (intracellular)
   Genes: SPy_0074

31. 2'-Deoxyadenosine 5'-monophosphate phosphohydrolase (MNXR3879_i), EC 3.1.3.5
   H2O + dAMP <-> 2'-deoxyadenosine + phosphate  (intracellular)
   Genes: SPy_0872

32. Deoxyadenosine:orthophosphate ribosyltransferase (MNXR4523_i), EC 2.4.2.1, 2.4.2.4
   adenine + 2-deoxy-alpha-D-ribose 1-phosphate(2-) <-> 2'-deoxyadenosine + phosphate  (intracellular)
   Genes: SPy_0892 or SPy_0894 or MetaCyc_GJ81_735_MONOMER

33. ATP:deoxyadenosine 5'-phosphotransferase (MNXR1405_i), EC 2.7.1.74, 2.7.1.76
   H(+) + dAMP + ADP <-> ATP + 2'-deoxyadenosine  (intracellular)
   Genes: SPy_0872

34. Deoxyadenosine aminohydrolase (MNXR1403_i), EC 3.5.4.17, 3.5.4.4
   H(+) + H2O + 2'-deoxyadenosine <-> NH4(+) + 2'-deoxyinosine  (intracellular)

35. Deoxyinosine:orthophosphate ribosyltransferase (MNXR4527_i), EC 2.4.2.1, 2.4.2.4
   hypoxanthine + 2-deoxy-alpha-D-ribose 1-phosphate(2-) <-> phosphate + 2'-deoxyinosine  (intracellular)
   Genes: SPy_0892 or SPy_0894 or MetaCyc_GJ81_734_MONOMER

36. Xanthosine-5'-phosphate:ammonia ligase (AMP-forming) (MNXR2788_i), EC 6.3.4.1, 6.3.5.2
   2 H(+) + diphosphate(3-) + GMP(3-) + AMP <-> NH4(+) + 5'-xanthylate(2-) + ATP  (intracellular)
   Genes: SPy_1204 or MetaCyc_GJ81_996_MONOMER

37. Adenosine aminohydrolase (MNXR466_i), EC 3.5.4.4
   H(+) + H2O + adenosine <-> NH4(+) + inosine  (intracellular)

38. Inosine 5'-monophosphate phosphohydrolase (MNXR3873_i), EC 3.1.3.1, 3.1.3.31, 3.1.3.5
   inosine + phosphate <-> IMP(2-) + H2O  (intracellular)
   Genes: SPy_0872 or MetaCyc_GJ81_714_MONOMER

39. IMP:NAD+ oxidoreductase (MNXR3100_i), EC 1.1.1.205
   H(+) + NADH(2-) + 5'-xanthylate(2-) <-> IMP(2-) + H2O + NAD(+)  (intracellular)
   Genes: SPy_2206 or MetaCyc_GJ81_1800_MONOMER

40. Inosine 5'-triphosphate pyrophosphohydrolase (MNXR3904_i), EC 3.6.1.-, 3.6.1.19, 3.6.1.8
   H2O + ITP(3-) <-> H(+) + diphosphate(3-) + IMP(2-)  (intracellular)
   Genes: SPy_0362

41. IMP:diphosphate phospho-D-ribosyltransferase (MNXR55640_i), EC 2.4.2.8
   hypoxanthine + 5-phosphoribosyl diphosphate <-> diphosphate(3-) + IMP(2-)  (intracellular)

42. IMP 1,2-hydrolase (decyclizing) (MNXR3099_i), EC 2.1.2.3, 3.5.4.10
   IMP(2-) + H2O <-> 5-formamido-1-(5-phospho-D-ribosyl)imidazole-4-carboxamide(2-)  (intracellular)

43. 10-Formyltetrahydrofolate:5'-phosphoribosyl-5-amino-4-imidazolecarboxamide formyltransferase (MNXR588_i), EC 2.1.2.3
   10-formyltetrahydrofolate(2-) + 5-amino-1-(5-phospho-D-ribosyl)imidazole-4-carboxamide(2-) <-> 5-formamido-1-(5-phospho-D-ribosyl)imidazole-4-carboxamide(2-) + (6S)-5,6,7,8-tetrahydrofolate  (intracellular)
   Genes: SPy_0028 or SPy_1213 or SPy_2085

44. 10-Formyltetrahydrofolate:5'-phosphoribosylglycinamide formyltransferase (MNXR2551_i), EC 2.1.2.2
   H(+) + N(2)-formyl-N(1)-(5-phospho-D-ribosyl)glycinamide(2-) + (6S)-5,6,7,8-tetrahydrofolate <-> 10-formyltetrahydrofolate(2-) + N(1)-(5-phospho-D-ribosyl)glycinamide(1-)  (intracellular)
   Genes: SPy_0028 or SPy_1213 or SPy_2085 or MetaCyc_GJ81_49_MONOMER

45. 5-Phospho-D-ribosylamine:glycine ligase (ADP-forming) (MNXR4421_i), EC 6.3.4.13
   H(+) + N(1)-(5-phospho-D-ribosyl)glycinamide(1-) + ADP + phosphate <-> glycine + ATP + 5-phosphonato-D-ribosylaminium(1-)  (intracellular)
   Genes: SPy_0032 or MetaCyc_GJ81_51_MONOMER

46. 5-Formiminotetrahydrofolate:glycine N-formiminotransferase (MNXR6198_i), EC 2.1.2.4
   glycine + 5-formimidoyltetrahydrofolate(2-) <-> N-formimidoylglycine zwitterion + (6S)-5,6,7,8-tetrahydrofolate  (intracellular)
   Genes: SPy_2083 or MetaCyc_GJ81_1796_MONOMER

47. AMP:diphosphate phospho-D-ribosyltransferase (MNXR54984_i), EC 2.4.2.7, 2.4.2.8
   adenine + 5-phosphoribosyl diphosphate <-> diphosphate(3-) + AMP  (intracellular)
   Genes: SPy_0927 or MetaCyc_GJ81_767_MONOMER

48. Deoxyguanosine 5'-triphosphate:DNA deoxynucleotidyltransferase (DNA-directed) (MNXR14583_i), EC 2.7.7.7
   diphosphate(3-) + DNA <-> dGTP(3-) + DNA  (intracellular)
   Genes: SPy_0003 or SPy_0185 or SPy_0400 or SPy_1284 or SPy_1364 or SPy_1407 or SPy_1864 or SPy_1961

49. 2'-Deoxyguanosine 5'-triphosphate:oxydized-thioredoxin 2'-oxidoreductase (MNXR4647_i), EC 1.17.4.2
   thioredoxin + GTP <-> thioredoxin disulfide + H2O + dGTP(3-)  (intracellular)
   Genes: SPy_2110

50. dGTP:pyruvate 2-O-phosphotransferase (MNXR59293_i), EC 2.7.1.40
   pyruvate + dGTP(3-) <-> H(+) + dGDP + phosphoenolpyruvate  (intracellular)
   Genes: SPy_1282

51. ATP:dGDP phosphotransferase (MNXR55762_i), EC 2.7.4.6
   H(+) + ATP + dGDP <-> dGTP(3-) + ADP  (intracellular)
   Genes: SPy_1282

52. GTP diphosphohydrolase (diphosphate-forming) (MNXR3897_i), EC 3.5.4.25, 3.6.1.19, 3.6.1.55, 3.6.1.8, 3.6.1.9
   H2O + GTP <-> H(+) + diphosphate(3-) + GMP(3-)  (intracellular)
   Genes: SPy_0362

53. Guanosine 5'-monophosphate phosphohydrolase (MNXR3882_i), EC 3.1.3.1, 3.1.3.2, 3.1.3.25, 3.1.3.31, 3.1.3.5, 3.1.3.6, 3.6.1.11
   guanosine + phosphate <-> GMP(3-) + H2O  (intracellular)
   Genes: SPy_0872 or MetaCyc_GJ81_714_MONOMER

54. GMP:diphosphate 5-phospho-alpha-D-ribosyltransferase (MNXR55611_i), EC 2.4.2.22, 2.4.2.7, 2.4.2.8
   guanine + 5-phosphoribosyl diphosphate <-> diphosphate(3-) + GMP(3-)  (intracellular)
   Genes: SPy_1136 or SPy_0927

55. XTP pyrophosphohydrolase (MNXR3896_i), EC 3.6.1.-, 3.6.1.19
   H(+) + diphosphate(3-) + 5'-xanthylate(2-) <-> XTP(3-) + H2O  (intracellular)
   Genes: SPy_0362

56. XMP:pyrophosphate phosphoribosyltransferase (MNXR56050_i), EC 2.4.2.22, 2.4.2.8
   9H-xanthine + 5-phosphoribosyl diphosphate <-> diphosphate(3-) + 5'-xanthylate(2-)  (intracellular)
   Genes: SPy_1136 or MetaCyc_GJ81_939_MONOMER

57. 2'-Deoxyinosine-5'-triphosphate pyrophosphohydrolase (MNXR55792_i), EC 3.6.1.-, 3.6.1.19
   dITP + H2O <-> H(+) + diphosphate(3-) + dIMP  (intracellular)
   Genes: SPy_0362

58. 1-(5'-Phosphoribosyl)-5-amino-4-imidazolecarboxamide:pyrophosphate phosphoribosyltransferase (MNXR54985_i), EC 2.4.2.7
   5-phosphoribosyl diphosphate + 5-amino-4-imidazolecarboxyamide <-> diphosphate(3-) + 5-amino-1-(5-phospho-D-ribosyl)imidazole-4-carboxamide(2-)  (intracellular)
   Genes: SPy_0927

59. 1-(5'-Phosphoribosyl)-5-amino-4-(N-succinocarboxamide)-imidazole AMP-lyase (MNXR515_i), EC 4.3.2.2
   (2S)-2-[5-amino-1-(5-O-phosphonato-beta-D-ribosyl)imidazole-4-carboxamido]succinate <-> 5-amino-1-(5-phospho-D-ribosyl)imidazole-4-carboxamide(2-) + fumarate(2-)  (intracellular)
   Genes: SPy_0036 or MetaCyc_GJ81_55_MONOMER

60. guanosine-3',5'-bis(diphosphate) 3'-diphosphohydrolase (MNXR55843_i), EC 3.1.7.2
   H(+) + guanosine 3',5'-bis(diphosphate) + H2O <-> diphosphate(3-) + GDP(2-)  (intracellular)
   Genes: MetaCyc_GJ81_1629_MONOMER

61. ATP:GDP phosphotransferase (MNXR55757_i), EC 2.7.4.6, 2.7.4.8
   H(+) + GTP + ADP <-> ATP + GDP(2-)  (intracellular)
   Genes: SPy_1282

62. GTP phosphohydrolase (MNXR55786_i), EC 3.6.1.15, 3.6.1.3, 3.6.1.5, 3.6.5.-, 3.6.5.1, 3.6.5.2, 3.6.5.3, 3.6.5.4, 3.6.5.5, 3.6.5.6, 3.6.5.n1
   H(+) + H2O + GTP <-> H(+) + GDP(2-) + phosphate  (intracellular)
   Genes: MetaCyc_GJ81_1102_MONOMER or MetaCyc_GJ81_502_MONOMER or MetaCyc_GJ81_1547_MONOMER

63. Xanthosine 5'-phosphate phosphohydrolase (MNXR3872_i), EC 3.1.3.5
   H2O + 5'-xanthylate(2-) <-> xanthosine + phosphate  (intracellular)
   Genes: SPy_0872 or MetaCyc_GJ81_714_MONOMER

64. Xanthosine:orthophosphate ribosyltransferase (MNXR4528_i), EC 2.4.2.-, 2.4.2.1
   9H-xanthine + alpha-D-ribose 1-phosphate(2-) <-> xanthosine + phosphate  (intracellular)
   Genes: SPy_0892 or SPy_0894 or MetaCyc_GJ81_735_MONOMER or MetaCyc_GJ81_734_MONOMER

65. inosine:phosphate alpha-D-ribosyltransferase (MNXR4526_i), EC 2.4.2.1, 2.4.2.15, 2.4.2.44
   hypoxanthine + alpha-D-ribose 1-phosphate(2-) <-> inosine + phosphate  (intracellular)
   Genes: SPy_0892 or SPy_0894 or MetaCyc_GJ81_734_MONOMER

66. Guanine aminohydrolase (MNXR2844_i), EC 3.5.4.3
   H(+) + H2O + guanine <-> NH4(+) + 9H-xanthine  (intracellular)

67. R02141 (MNXR56288_i), EC 3.5.2.-
   H(+) + 4-ureido-5-imidazole carboxylate <-> 9H-xanthine + H2O  (intracellular)

68. ATP:dADP phosphotransferase (MNXR55765_i), EC 2.7.4.6
   ATP + dADP <-> dATP + ADP  (intracellular)
   Genes: SPy_1282

69. (S)-Ureidoglycolate:NADP+ oxidoreductase (MNXR6856_i), EC 1.1.1.154
   H(+) + oxalurate + NADPH <-> (-)-ureidoglycolate + NADP(+)  (intracellular)

70. ATP:D-ribose-5-phosphate diphosphotransferase (MNXR55861_i), EC 2.7.6.1
   H(+) + AMP + 5-phosphoribosyl diphosphate <-> ATP + D-ribose 5-phosphate  (intracellular)
   Genes: SPy_0020 or SPy_1123 or MetaCyc_GJ81_41_MONOMER or MetaCyc_GJ81_928_MONOMER

71. D-Ribose 1,5-phosphomutase (MNXR55844_i), EC 5.4.2.2, 5.4.2.7
   alpha-D-ribose 1-phosphate(2-) <-> D-ribose 5-phosphate  (intracellular)
   Genes: SPy_0890 or SPy_1224 or MetaCyc_GJ81_732_MONOMER

72. ADP-ribose ribophosphohydrolase (MNXR54983_i), EC 3.6.1.-, 3.6.1.13, 3.6.1.21, 3.6.1.53
   H2O + ADP-D-ribose <-> 2 H(+) + AMP + D-ribose 5-phosphate  (intracellular)
   Genes: SPy_0444

73. 1-(5-Phosphoribosyl)-5-amino-4-carboxyimidazole:L-aspartate ligase (ADP-forming) (MNXR4425_i), EC 6.3.2.6
   H(+) + (2S)-2-[5-amino-1-(5-O-phosphonato-beta-D-ribosyl)imidazole-4-carboxamido]succinate + ADP + phosphate <-> ATP + L-aspartate(1-) + 5-amino-1-(5-phosphonato-D-ribosyl)imidazole-4-carboxylate  (intracellular)
   Genes: SPy_0024 or MetaCyc_GJ81_45_MONOMER

74. 5-carboxyamino-1-(5-phospho-D-ribosyl)imidazole carboxymutase (MNXR591_i), EC 5.4.99.18
   5-amino-1-(5-phosphonato-D-ribosyl)imidazole-4-carboxylate <-> 5-carboxylatoamino-1-(5-O-phosphonato-D-ribosyl)imidazole(3-)  (intracellular)
   Genes: SPy_0033

75. ATP:AMP phosphotransferase (MNXR479_i), EC 2.7.4.3
   AMP + ATP <-> 2 ADP  (intracellular)
   Genes: SPy_0074 or MetaCyc_GJ81_85_MONOMER

76. ATP phosphohydrolase (MNXR892_i), EC 3.6.3.6
   H2O + ATP <-> H(+) + ADP + phosphate  (intracellular)
   Genes: SPy_0148 or SPy_0149 or SPy_0150 or SPy_0151 or SPy_0154 or SPy_0155 or SPy_0157 or MetaCyc_GJ81_1052_MONOMER or MetaCyc_GJ81_414_MONOMER or MetaCyc_GJ81_1432_MONOMER or MetaCyc_GJ81_1648_MONOMER or MetaCyc_GJ81_1649_MONOMER

77. ATP:ADP phosphatransferase (MNXR883_i), EC 2.4.2.12, 2.7.4.6, 3.6.4.10
   ATP + ADP <-> ATP + ADP  (intracellular)
   Genes: SPy_1282

78. ATP:adenosine 5'-phosphotransferase (MNXR486_i), EC 2.7.1.20, 2.7.1.74
   H(+) + AMP + ADP <-> adenosine + ATP  (intracellular)
   Genes: SPy_0872

79. Adenosine 5'-monophosphate phosphohydrolase (MNXR3880_i), EC 3.1.3.1, 3.1.3.2, 3.1.3.31, 3.1.3.5, 3.1.3.6, 3.6.1.11, 3.6.1.5, 3.6.1.9
   adenosine + phosphate <-> AMP + H2O  (intracellular)
   Genes: SPy_0872 or MetaCyc_GJ81_714_MONOMER

80. Adenosine:phosphate alpha-D-ribosyltransferase (MNXR4522_i), EC 2.4.2.1, 2.4.2.28
   adenosine + phosphate <-> adenine + alpha-D-ribose 1-phosphate(2-)  (intracellular)
   Genes: SPy_0892 or SPy_0894 or MetaCyc_GJ81_735_MONOMER or MetaCyc_GJ81_734_MONOMER

81. Adenosine ribohydrolase (MNXR56080_i), EC 3.2.2.1, 3.2.2.7, 3.2.2.8
   H2O + adenosine <-> adenine + beta-D-ribose  (intracellular)
   Genes: SPy_0892 or SPy_0894

82. guanosine:phosphate alpha-D-ribosyltransferase (MNXR4524_i), EC 2.4.2.1, 2.4.2.15
   guanine + alpha-D-ribose 1-phosphate(2-) <-> guanosine + phosphate  (intracellular)
   Genes: SPy_0892 or SPy_0894 or MetaCyc_GJ81_734_MONOMER

83. Carbamoyl-phosphate:oxamate carbamoyltransferase (MNXR4001_i), EC 2.1.3.5
   oxalurate + phosphate <-> carbamoyl phosphate(2-) + oxamate  (intracellular)

84. guanosine 3'-diphosphate 5'-triphosphate 5'-phosphohydrolase (MNXR55609_i), EC 3.6.1.11, 3.6.1.40
   2 H(+) + guanosine 3',5'-bis(diphosphate) + phosphate <-> H(+) + guanosine 3'-diphosphate 5'-triphosphate + H2O  (intracellular)

85. ATP:GTP 3'-diphosphotransferase (MNXR55610_i), EC 2.7.6.5
   H(+) + AMP + guanosine 3'-diphosphate 5'-triphosphate <-> ATP + GTP  (intracellular)
   Genes: SPy_1125 or SPy_1981 or MetaCyc_GJ81_715_MONOMER or MetaCyc_GJ81_930_MONOMER or MetaCyc_GJ81_1629_MONOMER